NL_bin_10_pep (JianfengLiu1/Biohydrogen_GEMs_iMeta), a genome-scale metabolic model of an organism or community that the file does not name: subsystems with one or two reactions
The model file names no subsystems; reactions are grouped by the subsystem or pathway that their identifiers have in BiGG, VMH, KEGG or MetaCyc, so a group may be only a fragment of its pathway.

- H+ + L-Lactaldehyde + NADPH ⇌ 1,3-Propanediol + NADP+ in the cytosol. 1,3-propanediol dehydrogenase, encoded by NL_bin_10_GM000137.
Subsystem: Alternate Carbon

- 5-Amino-2-oxopentanoate ⇌ 1-Pyrroline-2-carboxylate + H2O + H+ in the cytosol. 1 Pyrroline 2 carboxylate cyclation, spontaneous (no gene).
Subsystem: Alternate Carbon and Nitrogen source, Dipeptide Metabolism

- 1-Pyrroline-2-carboxylate + 2 H+ + NADPH → NADP+ + L-Proline in the cytosol. Delta1 piperideine 2 carboxylate reductase, no gene assigned.
- FAD + H2O + D-Ornithine → 5-Amino-2-oxopentanoate + FADH2 + Ammonium in the cytosol. D Amino acid dehydrogenase  orn D, no gene assigned.
Subsystem: Alternate Carbon and Nitrogen source, D Amino acids Metabolism

- 4-Hydroxy-benzyl alcohol + NAD+ ⇌ 4-Hydroxybenzaldehyde + H+ + NADH in the cytosol. 4 hydroxy benzyl alcohol dehydrogenase, no gene assigned.
Subsystem: Cofactor and Prosthetic Group Biosynthesis, Thiamine Metabolism

- 4-Aminobutanoate + Glyoxylate → Glycine + Succinic semialdehyde in the cytosol. A4GA, no gene assigned.
Subsystem: Alanine, aspartate and glutamate metabolism

- 4-aminobenzoate-glutamate [extracellular space] + H+ [extracellular space] → 4-aminobenzoate-glutamate [cytosol] + H+ [cytosol]. ABG4t2, encoded by NL_bin_10_GM001819.
- H+ [extracellular space] + Sodium [extracellular space] → H+ [cytosol] + Sodium [cytosol]. NAt6, encoded by NL_bin_10_GM001767.
Subsystem: Secondary transporters

- D-Glucosamine 6-phosphate + Acetyl-CoA → N-Acetyl-D-glucosamine 6-phosphate + CoA + H+ in the cytosol. N acetylglucosamine 6 phosphate synthase (EC 2.3.1.4), no gene assigned.
- N-Acetyl-D-glucosamine 6-phosphate ⇌ N-Acetyl-D-glucosamine 1-phosphate in the cytosol. Phosphoacetylglucosamine mutase (EC 5.4.2.3), no gene assigned.
Subsystem: Aminosugars metabolism

- Crotonoyl-CoA + H+ + NADH → Butanoyl-CoA + NAD+ in the cytosol. Acyl-CoA dehydrogenase (butanoyl-CoA) (EC 1.3.1.44, 1.3.1.9, 1.3.99.2), encoded by NL_bin_10_GM000117.
- NAD+ + Tetradecanoyl-CoA (n-C14:0CoA) ⇌ H+ + NADH + Trans-Tetradec-2-enoyl-CoA in the cytosol. Acyl-CoA dehydrogenase (tetradecanoyl-CoA) (EC 1.3.99.3), no gene assigned.
Subsystem: Fatty Acid Degradation

- 2 2-Methylbutanoyl-CoA + O2 → 2 Trans-2-Methylbut-2-enoyl-CoA + 2 H2O in the cytosol. Acyl CoA dehydrogenase  2 methylbutnoyl CoA (EC 1.3.99.2), encoded by NL_bin_10_GM000117.
- Acetyl-CoA + 17 H+ + 6 Malonyl CoA + 12 NADPH → 6 CO2 + 7 CoA + 5 H2O + 12 NADP+ + Tetradecanoate (n-C14:0) in the cytosol. B-ketoacyl synthetase (n-C14:0) (EC 2.3.1.41), encoded by (NL_bin_10_GM001333 and NL_bin_10_GM001557) or (NL_bin_10_GM001162 and NL_bin_10_GM001333 and NL_bin_10_GM001557).
Subsystem: Lipids

- FMN C17H19N4O9P + H2O → Phosphate + Riboflavin C17H20N4O6 in the cytosol. Acid phosphatase (FMN) (EC 3.1.3.102, 3.1.3.2), encoded by NL_bin_10_GM000606.
- GTP + 3 H2O → 2 5 Diamino 6 hydroxy 4 5 phosphoribosylamino pyrimidine + Formate + 2 H+ + Diphosphate in the cytosol. GTP cyclohydrolase II, encoded by NL_bin_10_GM001665.
Subsystem: Riboflavin metabolism

- R Acetoin + CoA + NAD+ → Acetaldehyde + Acetyl-CoA + H+ + NADH in the cytosol. Acetoin dehydrogenase, encoded by NL_bin_10_GM000576.
Subsystem: Alternate Carbon, Butanediol Metabolism

- DAMP + DATP ⇌ 2 DADP in the cytosol. Adenylate kinase (d form), encoded by NL_bin_10_GM000381.
- ATP + H+ + Sulfate → Adenosine 5'-phosphosulfate + Diphosphate in the cytosol. Sulfate adenylyltransferase (EC 2.7.7.4), encoded by NL_bin_10_GM001515 or (NL_bin_10_GM001513 and NL_bin_10_GM001514).
Subsystem: Nucleotides

- 5-amino-1-(5-phospho-D-ribosyl)imidazole + ATP + CO2 + H2O → 5-amino-1-(5-phospho-D-ribosyl)imidazole-4-carboxylate + ADP + 2 H+ + Phosphate in the cytosol. Phosphoribosylaminoimidazole carboxylase  ATP dependent, encoded by NL_bin_10_GM000287.
- ATP + Glycine + 5-Phospho-beta-D-ribosylamine ⇌ ADP + N1-(5-Phospho-D-ribosyl)glycinamide + H+ + Phosphate in the cytosol. Phosphoribosylamine---glycine ligase (EC 6.3.4.13), encoded by NL_bin_10_GM000928 or NL_bin_10_GM000929.
Subsystem: Purine metabolism (De novo)

- 5-amino-1-(5-phospho-D-ribosyl)imidazole + CO2 ⇌ 5-amino-1-(5-phospho-D-ribosyl)imidazole-4-carboxylate + H+ in the cytosol. Phosphoribosylaminoimidazole carboxylase (EC 4.1.1.21), encoded by NL_bin_10_GM000287.
Subsystem: IMP Biosynthesis

- H+ + NADH + Propanal ⇌ NAD+ + 1-Propanol in the cytosol. Alcohol dehydrogenase Propanal (EC 1.1.1.1, 1.1.1.2, 1.1.1.202, 1.1.1.21, 1.1.1.51), no gene assigned.
Subsystem: 1 2 Propanediol Catabolism

- Acetamide + H2O → Acetate + Ammonium in the cytosol. Amidase (EC 3.5.1.4), encoded by NL_bin_10_GM001438.
Subsystem: Other Amino Acid Metabolism

- Chorismate + Ammonium → Anthranilate + H2O + H+ + Pyruvate in the cytosol. Anthranilate synthase 2 (EC 4.1.3.27), encoded by NL_bin_10_GM000425.
Subsystem: Phenylalanine, tyrosine and tryptophan biosynthesis

- Cellobiose + H2O → 2 D-Glucose in the periplasm. Beta glucosidase  periplasmic, encoded by NL_bin_10_GM001524.
Subsystem: Cell Envelope Biosynthesis, Cellulose Metabolism

- 2 Hydrogen peroxide → 2 H2O + O2 in the cytosol. Catalase (EC 1.11.1.21, 1.11.1.6), encoded by NL_bin_10_GM000582.
- 2 H+ + 2 Superoxide anion → Hydrogen peroxide + O2 in the cytosol. Superoxide dismutase (EC 1.15.1.1), encoded by NL_bin_10_GM000632.
Subsystem: ROS Detoxification

- 4-aminobenzoate-glutamate + H2O + H+ ⇌ 4-Aminobenzoate + D-Glutamate in the cytosol. DACL, no gene assigned.
- Dihydroneopterin → 2 Amino 4 hydroxy 6 hydroxymethyl 7 8 dihydropteridine + Glycolaldehyde in the cytosol. Dihydroneopterin aldolase, no gene assigned.
Subsystem: Folate biosynthesis

- 1-hydroxy-2-methyl-2-(E)-butenyl 4-diphosphate + H+ + NADPH → Dimethylallyl diphosphate + H2O + NADP+ in the cytosol. 1-hydroxy-2-methyl-2-(E)-butenyl 4-diphosphate reductase (dmpp) (EC 1.17.1.2), encoded by NL_bin_10_GM001505.
- 1-hydroxy-2-methyl-2-(E)-butenyl 4-diphosphate + H+ + NADPH → H2O + Isopentenyl diphosphate + NADP+ in the cytosol. 1-hydroxy-2-methyl-2-(E)-butenyl 4-diphosphate reductase (ipdp) (EC 1.17.1.2), encoded by NL_bin_10_GM001505.
Subsystem: Terpenoid backbone biosynthesis

- Formate + NAD+ → CO2 + NADH in the cytosol. Formate dehydrogenase (EC 1.2.1.2), encoded by NL_bin_10_GM001182 or NL_bin_10_GM001183.
Subsystem: Methane metabolism

- Iron (Fe3+) + Pyoverdine P putida specific ⇌ Ferrypyoverdine P putida KT2440 specific in the extracellular space. Ferripyoverdine complex formation  P putida KT2440 specific, spontaneous (no gene).
Subsystem: Iron uptake and metabolism

- N1-(5-Phospho-D-ribosyl)glycinamide + H2O + 5,10-Methenyltetrahydrofolate → N2-Formyl-N1-(5-phospho-D-ribosyl)glycinamide + 2 H+ + 5,6,7,8-Tetrahydrofolate in the cytosol. FGFT_1, encoded by NL_bin_10_GM001335.
- S Aminomethyldihydrolipoylprotein CH6NS2X + 5,6,7,8-Tetrahydrofolate → Dihydrolipolprotein H2S2X + 5,10-Methylenetetrahydrofolate + Ammonium in the cytosol. Glycine cleavage complex (EC 2.1.2.10), encoded by NL_bin_10_GM000833.
Subsystem: One carbon pool by folate

- Glyceraldehyde 3-phosphate + NAD+ + Phosphate → 3-Phospho-D-glyceroyl phosphate + NADH + H+ in the cytosol. Glyceraldehyde-3-phosphate dehydrogenase, no gene assigned.
Subsystem: Energy Production and Conversion

- Glutaryl-CoA mitochondria ⇌ Crotonoyl-CoA + CO2 + H+ in the cytosol. GCDH, no gene assigned.
- 2 Oxoadipate + Lipoamide + H+ → S-Glutaryldihydrolipoamide + CO2 in the cytosol. OGDE1, encoded by NL_bin_10_GM001177.
Subsystem: Lysine degradation

- 2 Oxoadipate + H+ + Lipoamide → S-Glutaryldihydrolipoamide + CO2 in the cytosol. 2 Oxoadipatelipoamde 2 oxidoreductase decarboxylating and acceptor succinylating (EC 1.2.4.2), encoded by NL_bin_10_GM001176.
- S-Glutaryldihydrolipoamide + CoA ⇌ Dihydrolipoamide + Glutaryl-CoA mitochondria in the cytosol. Glutaryl CoAdihydrolipoamide S succinyltransferase (EC 2.3.1.61), encoded by NL_bin_10_GM001176 or NL_bin_10_GM001177.
Subsystem: Lysine metabolism

- Glycolate + O2 → Glyoxylate + Hydrogen peroxide in the cytosol. Glycolate oxidase (EC 1.1.3.15), encoded by NL_bin_10_GM001204.
- Glyoxylate + H2O + O2 → Hydrogen peroxide + H+ + Oxalate in the cytosol. Glyoxylate dehydrogenase (EC 1.2.3.5), encoded by NL_bin_10_GM000116.
Subsystem: Glyoxylate and dicarboxylate metabolism

- 2 Reduced glutathione + Hydrogen peroxide → Oxidized glutathione + 2 H2O in the extracellular space. Glutathione peroxidase (EC 1.11.1.9), encoded by NL_bin_10_GM001466.
- 2 Reduced glutathione + Hydrogen peroxide → Oxidized glutathione + 2 H2O in the cytosol. Glutathione peridoxase (EC 1.11.1.9), encoded by NL_bin_10_GM000059 or NL_bin_10_GM000242 or NL_bin_10_GM001466.
Subsystem: Glutathione metabolism

- H+ + NADPH → Hydrogen + NADP+ in the cytosol. Bidirectional [NiFe] Hydrogenase (EC 1.12.1.3, 1.12.1.5), encoded by NL_bin_10_GM001434.
Subsystem: Hydrogen production

- 2 H+ + Hydroxylamine + NADH ⇌ H2O + NAD+ + Ammonium in the cytosol. Hydroxylamine reductase (EC 1.7.1.10, 1.7.99.1), encoded by NL_bin_10_GM001945.
Subsystem: Nitrite metabolism

- Mercaptopyruvate + Sulfite → Pyruvate + Thiosulfate in the cytosol. 3-Mercaptopyruvate:Cyanide Sulfurtransferase, no gene assigned.
Subsystem: Sulfite metabolism

- Acetyl-CoA + 23 H+ + 8 Malonyl CoA + 16 NADPH → 8 CO2 + 9 CoA + 7 H2O + 16 NADP+ + Octadecanoate (n-C18:0) in the cytosol. B-ketoacyl synthetase (octadecanoate) (EC 2.3.1.41), encoded by (NL_bin_10_GM001333 and NL_bin_10_GM001557) or (NL_bin_10_GM001162 and NL_bin_10_GM001333 and NL_bin_10_GM001557).
- Acetyl-CoA + 22 H+ + 8 Malonyl CoA + 15 NADPH → 8 CO2 + 9 CoA + 7 H2O + 15 NADP+ + Octadecenoate (n-C18:1) in the cytosol. B-ketoacyl synthetase (n-C18:1), encoded by (NL_bin_10_GM001333 and NL_bin_10_GM001557) or (NL_bin_10_GM001162 and NL_bin_10_GM001333 and NL_bin_10_GM001557).
Subsystem: Fatty acid synthesis

- Acetyl-CoA + 20 H+ + 7 Malonyl CoA + 14 NADPH → 7 CO2 + 8 CoA + 6 H2O + Hexadecanoate (n-C16:0) + 14 NADP+ in the cytosol. B-ketoacyl synthetase (palmitate, n-C16:0) (EC 2.3.1.41, 2.3.1.85), encoded by NL_bin_10_GM001333 or (NL_bin_10_GM001333 and NL_bin_10_GM001557).
Subsystem: Fatty acid elongation

- H+ [extracellular space] + Potassium [cytosol] → H+ [cytosol] + Potassium [extracellular space]. Potassium transport out via proton antiport, encoded by NL_bin_10_GM001692 or NL_bin_10_GM001695.
- Zinc [extracellular space] → Zinc [cytosol]. Cation Diffusion Facilitator (Cdf) Tcdb:2.A.4.2.3, encoded by NL_bin_10_GM000279.
Subsystem: Channel-type facilitator

- H2O + Maltose → 2 D-Glucose in the cytosol. Alpha glucosidase (EC 3.2.1.20), encoded by NL_bin_10_GM001604.
Subsystem: Starch and sucrose metabolism

- GTP + H+ + D-Mannose 1-phosphate → GDP-D-mannose + Diphosphate in the cytosol. Mannose 1 phosphate guanylyltransferase (EC 2.7.7.13), encoded by NL_bin_10_GM000207.
Subsystem: Fructose and mannose metabolism

- H+ + NADPH + 0.5 O2 → H2O + NADP+ in the cytosol. Mehler reaction (EC 1.6.3.2), encoded by NL_bin_10_GM001669.
Subsystem: Photosynthesis

- L-Methionine ⇌ D-Methionine in the cytosol. METRR, encoded by NL_bin_10_GM001048.
Subsystem: Cysteine and methionine metabolism

- Dihydroxyacetone phosphate → Methylglyoxal + Phosphate in the cytosol. Methylglyoxal synthase (EC 4.2.3.3), encoded by NL_bin_10_GM001123 (can also be spontaneous).
Subsystem: Methylglyoxal Metabolism

- 4.5 H+ [cytosol] + NADH [cytosol] + Ubiquinone-8 [cytosol] → 3.5 H+ [extracellular space] + NAD+ [cytosol] + Ubiquinol-8 [cytosol]. NADH dehydrogenase (ubiquinone-8 & 3.5 protons) (EC 1.6.5.3), encoded by NL_bin_10_GM001243 and NL_bin_10_GM001244.
- H+ + NADPH + Succinyl-CoA ⇌ CoA + NADP+ + Succinic semialdehyde in the cytosol. Succinyl-coA reductase (NADPH) (EC 1.2.1.76), no gene assigned.
Subsystem: Oxidoreduction of electron transfer metabolites

- H+ + Ammonia ⇌ Ammonium in the cytosol. Ammomnium proton dissociation, spontaneous (no gene).
Subsystem: Other

- ATP + H2O → ADP + H+ + Phosphate in the cytosol. Nucleoside-triphosphatase (ATP) (EC 3.6.1.15, 3.6.1.3, 3.6.1.5, 3.6.1.8, 3.6.3.1, 3.6.3.10, 3.6.3.11, 3.6.3.12, 3.6.3.14, 3.6.3.15, 3.6.3.16, 3.6.3.17, 3.6.3.18, 3.6.3.19, 3.6.3.2, 3.6.3.20, 3.6.3.21, 3.6.3.22, 3.6.3.23, 3.6.3.24, 3.6.3.25, 3.6.3.26, 3.6.3.27, 3.6.3.28, 3.6.3.29, 3.6.3.3, 3.6.3.30, 3.6.3.31, 3.6.3.32, 3.6.3.33, 3.6.3.34, 3.6.3.35, 3.6.3.36, 3.6.3.37, 3.6.3.38, 3.6.3.39, 3.6.3.4, 3.6.3.40, 3.6.3.41, 3.6.3.42, 3.6.3.43, 3.6.3.44, 3.6.3.46, 3.6.3.47, 3.6.3.48, 3.6.3.49, 3.6.3.5, 3.6.3.50, 3.6.3.51, 3.6.3.52, 3.6.3.53, 3.6.3.54, 3.6.3.6, 3.6.3.7, 3.6.3.8, 3.6.3.9, 3.6.4.1, 3.6.4.10, 3.6.4.11, 3.6.4.12, 3.6.4.13, 3.6.4.2, 3.6.4.3, 3.6.4.4, 3.6.4.5, 3.6.4.6, 3.6.4.7, 3.6.4.8, 3.6.4.9), encoded by NL_bin_10_GM001165.
- ATP + H2O → ADP + H+ + Phosphate in the cytosol. ATP maintenance requirement (EC 3.6.1.15, 3.6.1.3, 3.6.1.5), no gene assigned.
Subsystem: Biomass and maintenance functions

- 2 Oxoadipate + CoA + NAD+ → CO2 + Glutaryl-CoA mitochondria + NADH in the cytosol. ODH2E, encoded by NL_bin_10_GM001177.
Subsystem: Tryptophan metabolism

- (S)-3-Methyl-2-oxopentanoate + CoA + 4 H+ + NAD+ → CO2 + 2-methylbutanoyl-CoA + NADH in the cytosol. OIVD2E, no gene assigned.
- 3-Methyl-2-oxobutanoate + CoA + Oxidized ferredoxin → CO2 + Reduced ferredoxin + H+ + Isobutyryl-CoA in the cytosol. VOR2bE, encoded by NL_bin_10_GM001136.
Subsystem: Stickland Reaction

- Ornithine → D-Ornithine in the cytosol. ORNR, encoded by NL_bin_10_GM001048.
Subsystem: D-Arginine and D-ornithine metabolism

- 2 H+ + Adenosine 3',5'-bisphosphate + Sulfate ⇌ H2O + 3'-Phosphoadenylyl sulfate in the cytosol. PAPSSH (EC 3.6.2.2), no gene assigned.
Subsystem: Sulfur metabolism

- ATP + Bicarbonate + Propanoyl-CoA → ADP + H+ + (S)-Methylmalonyl-CoA + Phosphate in the cytosol. Propionyl-CoA carboxylase (EC 6.4.1.3), encoded by NL_bin_10_GM001756.
Subsystem: Propanoate metabolism

- 2 Hydrogen peroxide + Pyridoxamine → 2 H2O + Ammonium + 0.5 O2 + Pyridoxal in the cytosol. Pyridoxal oxidase (EC 1.4.3.5), encoded by NL_bin_10_GM000566.
Subsystem: Pyridoxine Metabolism

- (R)-3-Hydroxydodecanoyl-CoA ⇌ Trans-Dodec-2-enoyl-CoA + H2O in the cytosol. 3 hydroxyacyl Coa dehydratase   3R  3 hydroxydodecanoyl CoA, no gene assigned.
- (R)-3-Hydroxydodecanoyl-CoA + H2O → 3 Hydroxydodecanoic acid + CoA + H+ in the cytosol. R hydroxy acyl CoA thioesterase  C120, no gene assigned.
Subsystem: PHAs Metabolism

- H2O + UDP-N-acetyl-D-glucosamine ⇌ N-Acetyl-D-mannosamine + H+ + UDP in the cytosol. UDP-N-acetyl-D-glucosamine 2-epimerase (Hydrolysis) (EC 3.2.1.183, 5.1.3.14, 5.1.3.7), encoded by NL_bin_10_GM000846.
Subsystem: Aminosugar metabolism

- Phosphoenolpyruvate + UDP-N-acetyl-D-glucosamine → Phosphate + UDP-N-acetyl-3-O-(1-carboxyvinyl)-D-glucosamine in the cytosol. UDP-N-acetylglucosamine 1-carboxyvinyltransferase, encoded by NL_bin_10_GM000674.
Subsystem: Cell Wall/Membrane/Envelope Metabolism

- D-4'-Phosphopantothenate + CTP + L-Cysteine → N-((R)-4-Phosphopantothenoyl)-L-cysteine + CDP + H+ + Phosphate in the cytosol. Phosphopantothenate-cysteine ligase (EC 6.3.2.5), no gene assigned.
Subsystem: Vitamins and Cofactor Biosynthesis

- 2 Reduced ferredoxin ⇌ 2 Oxidized ferredoxin + Hydrogen + 2 H+ in the cytosol. (FeFe)-hydrogenase, cytoplasm (EC 1.12.7.2, 1.12.99.-), no gene assigned.
Subsystem: Pyruvate metabolism;Glyoxylate metabolism

- Isocitrate + NAD+ → 2-Oxoglutarate + CO2 + NADH in the cytosol. Isocitrate dehydrogenase (NAD) (EC 1.1.1.286, 1.1.1.41), no gene assigned.
Subsystem: Citrate cycle (TCA cycle)

- Ferredoxin (oxidized form 4:2) + H+ + 5,10-Methylenetetrahydrofolate + 2 NADH ⇌ 5-Methyltetrahydrofolate + Ferredoxin (reduced form 4:2) + 2 NAD+ in the cytosol. 5,10-methylenetetrahydrofolate reductase (Ferredoxin) Electron bifurcating, no gene assigned.
Subsystem: Wood Ljungadhl Pathway

- Carbamoyl phosphate + Ornithine ⇌ L-Citrulline + Phosphate in the cytosol. Ornithine carbamoyltransferase (EC 2.1.3.3), no gene assigned.
Subsystem: Arginine and proline metabolism;Urea cycle and metabolism of amino groups

- ATP + 2 H+ + Pantetheine 4'-phosphate → Dephospho-CoA + Diphosphate in the cytosol. ATP:pantetheine-4'-phosphate adenylyltransferase (EC 2.7.7.3), no gene assigned.
Subsystem: Cofactor and Prosthetic Group Biosynthesis, Pantothenate and CoA Biosynthesis

- NAD+ + D-erythro-3-Methylmalate → 2-Oxobutanoate + CO2 + NADH in the cytosol. D-erythro-3-methylmalate: NAD oxidoreductase, no gene assigned.
Subsystem: Amino acid metabolism: Valine, Leucine and Isoleucine biosynthesis

- 3-Carboxy-3-hydroxy-4-methylpentanoate → 3-Carboxy-2-hydroxy-4-methylpentanoate + H2O in the cytosol. IP3DH, no gene assigned.
Subsystem: Valine, leucine and isoleucine biosynthesis

- L-Aspartate + NAD+ → 2 H+ + Iminoaspartate + NADH in the cytosol. L-aspartate oxidase (EC 1.4.1.21), no gene assigned.
Subsystem: Nicotinate and nicotinamide metabolism